Cardiolipin Biosynthesis CL(12:0/i-24:0/i-24:0/a-25:0) (SMP0665527)

Organism: Rattus norvegicus
Category: Metabolite Pathway / Metabolic
Propagated by homology from SMP0225015

Summary:
Cardiolipin (CL) is an important component of the inner mitochondrial membrane where it constitutes about 20% of the total lipid composition. It is essential for the optimal function of numerous enzymes that are involved in mitochondrial energy metabolism (Wikipedia). Cardiolipin biosynthesis occurs mainly in the mitochondria, but there also exists an alternative synthesis route for CDP-diacylglycerol that takes place in the endoplasmic reticulum. This second route may supplement this pathway. All membrane-localized enzymes are coloured dark green in the image. First, dihydroxyacetone phosphate (or glycerone phosphate) from glycolysis is used by the cytosolic enzyme glycerol-3-phosphate dehydrogenase [NAD(+)] to synthesize sn-glycerol 3-phosphate. Second, the mitochondrial outer membrane enzyme glycerol-3-phosphate acyltransferase esterifies an acyl-group to the sn-1 position of sn-glycerol 3-phosphate to form 1-acyl-sn-glycerol 3-phosphate (lysophosphatidic acid or LPA). Third, the enzyme 1-acyl-sn-glycerol-3-phosphate acyltransferase converts LPA into phosphatidic acid (PA or 1,2-diacyl-sn-glycerol 3-phosphate) by esterifying an acyl-group to the sn-2 position of the glycerol backbone. PA is then transferred to the inner mitochondrial membrane to continue cardiolipin synthesis. Fourth, magnesium-dependent phosphatidate cytidylyltransferase catalyzes the conversion of PA into CDP-diacylglycerol. Fifth, CDP-diacylglycerol--glycerol-3-phosphate 3-phosphatidyltransferase synthesizes phosphatidylglycerophosphate (PGP). Sixth, phosphatidylglycerophosphatase and protein-tyrosine phosphatase dephosphorylates PGP to form phosphatidylglycerol (PG). Last, cardiolipin synthase catalyzes the synthesis of cardiolipin by transferring a phosphatidyl group from a second CDP-diacylglycerol to PG. It requires a divalent metal cation cofactor.

References:
PMID 15057822, PMID 22673903, PMID 15489334, PMID 15632090